AGORA2 Lactobacillus iners AB 1: Fatty acid synthesis
Organism: Lactobacillus iners AB 1
13 reactions and 1 gene.
Reactions are grouped by the subsystem they have in other AGORA2 strains.

- ATP + CoA + tetradecanoate (n-C14:0) => AMP + Diphosphate + Tetradecanoyl-CoA (n-C14:0CoA) in the cytoplasm. Fatty-Acid- Coenzyme A Ligase (Tetradecanoate) (EC 6.2.1.3), encoded by LINAB1_RS0101760.
- ATP + CoA + Hexadecanoate (n-C16:0) => AMP + Palmitoyl-CoA (n-C16:0CoA) + Diphosphate in the cytoplasm. C160 Fatty Acid Activation (EC 6.2.1.3), encoded by LINAB1_RS0101760.
- ATP + CoA + Hexadecenoate (n-C16:1) <=> AMP + Hexadecenoyl-CoA (n-C16:1CoA) + Diphosphate in the cytoplasm. Fatty-Acid- Coenzyme A Ligase (Hexadecenoate), encoded by LINAB1_RS0101760.
- ATP + CoA + octadecanoate (n-C18:0) => AMP + Diphosphate + Stearoyl-CoA (n-C18:0CoA) in the cytoplasm. C180 Fatty Acid Activation (EC 6.2.1.3), encoded by LINAB1_RS0101760.
- ATP + CoA + octadecenoate (n-C18:1) => AMP + Octadecenoyl-CoA (n-C18:1CoA) + Diphosphate in the cytoplasm. C181 Fatty Acid Activation (EC 6.2.1.3), encoded by LINAB1_RS0101760.
- ATP + CoA + Fatty acid (Anteiso-C15:0) <=> fa4coa,Anteiso-C15:0 CoA Anteisopentadecanoyl-CoA + AMP + Diphosphate in the cytoplasm. fatty-acid--CoA ligase (ANTEISO15) (EC 6.2.1.3), encoded by LINAB1_RS0101760.
- ATP + CoA + Fatty acid (Iso-C14:0) <=> AMP + fa1coa,Iso-C14:0 CoA Isotetradecanoyl-CoA + Diphosphate in the cytoplasm. fatty-acid--CoA ligase (ISO14) (EC 6.2.1.3), encoded by LINAB1_RS0101760.
- ATP + CoA + Fatty acid (Iso-C15:0) <=> AMP + fa3coa,Iso-C15:0 CoA Isopentadecanoyl-CoA + Diphosphate in the cytoplasm. fatty-acid--CoA ligase (ISO15) (EC 6.2.1.3), encoded by LINAB1_RS0101760.
- ATP + CoA + Fatty acid (iso-C16:0) <=> AMP + fa6coa,Iso-C16:0 CoA Isohexadecanoyl-CoA + Diphosphate in the cytoplasm. fatty-acid--CoA ligase (ISO16) (EC 6.2.1.3), encoded by LINAB1_RS0101760.
- 17 H+ + Isovaleryl-CoA + 6 Malonyl-CoA + 12 NADPH => 6 CO2 + 7 CoA + Fatty acid (Iso-C17:0) + 5 H2O + 12 NADP+ in the cytoplasm. b-ketoacyl synthetase (Iso-C17:0) (EC 2.3.1.41), no gene assigned.
- ATP + CoA + Fatty acid (Iso-C17:0) <=> AMP + fa11coa, Iso-C17:0 CoA Isoheptadecanoyl-CoA + Diphosphate in the cytoplasm. fatty-acid--CoA ligase (ISO17) (EC 6.2.1.3), encoded by LINAB1_RS0101760.
- 2-methylbutanoyl-CoA(4-) + 17 H+ + 6 Malonyl-CoA + 12 NADPH => 6 CO2 + 7 CoA + Fatty acid (Anteiso-C17:0) + 5 H2O + 12 NADP+ in the cytoplasm. b-ketoacyl synthetase (Anteiso-C17:0) (EC 2.3.1.41), no gene assigned.
- ATP + CoA + Fatty acid (Anteiso-C17:0) <=> fa12coa,Anteiso-C17:0 CoA Anteisoheptadecanoyl-CoA + AMP + Diphosphate in the cytoplasm. fatty-acid--CoA ligase (ANTEISO17) (EC 6.2.1.3), encoded by LINAB1_RS0101760.